EMBL GEMs Roseomonas cervicalis ATCC 49957: Glycine, serine and threonine metabolism
Organism: Roseomonas cervicalis ATCC 49957
3 reactions and 3 genes.
The model file names no subsystems; reactions are grouped by the subsystem or pathway that their identifiers have in BiGG, VMH, KEGG or MetaCyc, so a group may be only a fragment of its pathway.

1. Betaine-aldehyde dehydrogenase (BETALDHx), EC 1.2.1.8
   Betaine aldehyde + H2O + NAD+ => Glycine betaine + 2 H+ + NADH  (cytosol)
   Genes: WP_007004108.1 or WP_007005652.1

2. Glycine-cleavage complex (GCCa), EC 1.4.4.2
   Glycine + H+ + Lipoylprotein => CO2 + S Aminomethyldihydrolipoylprotein  (cytosol)
   Genes: WP_007003188.1

3. Dihydrolipoamide dehydrogenase (LPD5)
   NAD+ + Dihydrolipoyl carrier protein LarG => H+ + NADH + Lipoyl carrier protein LarG  (cytosol)